# Nitrogen cycle - Rhodovulum sp. P5
KEGG pathway rhc01310
Organism: Rhodovulum sp. P5 (Prokaryotes > Bacteria > Alphaproteobacteria > Rhodovulum)
Projected from a reference pathway through KEGG orthologs, so not all of it need apply to this organism.
Class: Pathway map

This map is essentially the same as map00910 Nitrogen metabolism, but an emphasis here is how chemical compounds are transformed as a biogeochemical cycle and how different microorganisms are involved in specific transformation processes represented by KEGG module M numbers. They include: nitrogen fixation of converting atmospheric nitrogen to ammonia by diazotrophs, such as Rhizobium and Klebsiella, nitrification or oxidation of ammonia to nitrite and nitrate by denitrifying bacteria, such as Nitrosospira, denitrification or reduction of nitrate ultimately to molecular nitrogen by denitrifying bacteria, such as Pseudomonas, dissimilatory nitrate reduction from nitrate to ammonia by many bacteria including Enterobacteria, and annamox or anaerobic ammonium oxidation for conversion of nitrite and ammonium ion directly to molecular nitrogen by certain Planctomycetota. In the nitrogen cycle, eukaryotes are involved only in the energy-consuming assimilatory nitrate reduction. More details of organism groups responsible for each transformation step can be viewed from Taxonomy mapping.

Assimilatory nitrate reduction, nitrate => ammonia (module M00531, complete in this genome)
1. Nitrate => Nitrite. Nitrite + Acceptor + H2O <=> Nitrate + Reduced acceptor (R00798, EC 1.7.99.-). Catalysed by assimilatory nitrate reductase catalytic subunit: RGUI_2232.
2. Nitrite => Ammonia. Ammonia + 3 NAD+ + 2 H2O <=> Nitrite + 3 NADH + 3 H+ (R00787, EC 1.7.1.4). Catalysed by nitrite reductase [NAD(P)H] small subunit: RGUI_2231; nitrite reductase [NAD(P)H] large subunit: RGUI_2230. Alternatively: Ammonia + 3 NADP+ + 2 H2O <=> Nitrite + 3 NADPH + 3 H+ (R00789, EC 1.7.1.4). Catalysed by nitrite reductase [NAD(P)H] small subunit: RGUI_2231; nitrite reductase [NAD(P)H] large subunit: RGUI_2230.

Further reactions
Nitrogen => Ammonia. 16 ATP + Nitrogen + 8 Reduced ferredoxin + 8 H+ + 16 H2O <=> 16 Orthophosphate + 16 ADP + 8 Oxidized ferredoxin + 2 Ammonia + Hydrogen (R05185, EC 1.18.6.1). Catalysed by nitrogenase molybdenum-iron protein alpha chain: RGUI_2360; nitrogenase iron protein NifH: RGUI_2359; nitrogenase molybdenum-iron protein beta chain: RGUI_2361.

Modules complete in this genome
Assimilatory nitrate reduction, nitrate => ammonia (M00531)
Nitrogen fixation, nitrogen => ammonia (M00175)
